A KEGG organism pathway
Organism: Hydrogenobaculum sp. HO (Prokaryotes > Bacteria > Aquificota > Hydrogenobaculum)
Derived from the reference map by orthology, which does not show that the pathway is active here.

Genes:
  HydHO_0062: RNA binding S1 domain protein [K02945]
  HydHO_1265: ribosomal protein S2 [K02967]
  HydHO_0270: ribosomal protein S3 [K02982]
  HydHO_0291: ribosomal protein S4 [K02986]
  HydHO_0281: ribosomal protein S5 [K02988]
  HydHO_0444: ribosomal protein S6 [K02990]
  HydHO_0260: ribosomal protein S7 [K02992]
  HydHO_0278: ribosomal protein S8 [K02994]
  HydHO_1000: ribosomal protein S9 [K02996]
  HydHO_0263: ribosomal protein S10 [K02946]
  HydHO_0290: 30S ribosomal protein S11 [K02948]
  HydHO_0259: ribosomal protein S12 [K02950]
  HydHO_0289: 30S ribosomal protein S13 [K02952]
  HydHO_0277: ribosomal protein S14 [K02954]
  HydHO_0147: ribosomal protein S15 [K02956]
  HydHO_0296: ribosomal protein S16 [K02959]
  HydHO_0273: 30S ribosomal protein S17 [K02961]
  HydHO_0442: SSU ribosomal protein S18P [K02963]
  HydHO_0268: ribosomal protein S19 [K02965]
  HydHO_1099: ribosomal protein S20 [K02968]
  HydHO_0740: ribosomal protein S21 [K02970]
  HydHO_0254: ribosomal protein L1 [K02863]
  HydHO_0267: ribosomal protein L2 [K02886]
  HydHO_0264: 50S ribosomal protein L3 [K02906]
  HydHO_0265: ribosomal protein L4/L1e [K02926]
  HydHO_0276: ribosomal protein L5 [K02931]
  HydHO_0279: ribosomal protein L6 [K02933]
  HydHO_0256: ribosomal protein L7/L12 [K02935]
  HydHO_0441: ribosomal protein L9 [K02939]
  HydHO_0255: LSU ribosomal protein L10P [K02864]
  HydHO_0253: LSU ribosomal protein L11P [K02867]
  HydHO_1001: LSU ribosomal protein L13P [K02871]
  HydHO_0274: LSU ribosomal protein L14P [K02874]
  HydHO_0283: LSU ribosomal protein L15P [K02876]
  HydHO_0271: ribosomal protein L16 [K02878]
  HydHO_0293: LSU ribosomal protein L17P [K02879]
  HydHO_0280: ribosomal protein L18 [K02881]
  HydHO_1041: ribosomal protein L19 [K02884]
  HydHO_1039: ribosomal protein L20 [K02887]
  HydHO_0115: LSU ribosomal protein L21P [K02888]
  HydHO_0269: ribosomal protein L22 [K02890]
  HydHO_0266: Ribosomal protein L25/L23 [K02892]
  HydHO_0275: ribosomal protein L24 [K02895]
  HydHO_0950: ribosomal 5S rRNA E-loop binding protein Ctc/L25/TL5 [K02897]
  HydHO_0116: ribosomal protein L27 [K02899]
  HydHO_0072: LSU ribosomal protein L28P [K02902]
  HydHO_0272: LSU ribosomal protein L29P [K02904]
  HydHO_0282: ribosomal protein L30 [K02907]
  HydHO_0973: LSU ribosomal protein L31P [K02909]
  HydHO_0233: ribosomal protein L32 [K02911]
  HydHO_0250: ribosomal protein L33 [K02913]
  HydHO_0453: ribosomal protein L35 [K02916]
  HydHO_0288: LSU ribosomal protein L36P [K02919]
  HydHO_R0033: 16S ribosomal RNA [K01977]
  HydHO_R0046: 16S ribosomal RNA [K01977]
  HydHO_R0030: 23S ribosomal RNA [K01980]
  HydHO_R0043: 23S ribosomal RNA [K01980]
  HydHO_R0029: 5S ribosomal RNA [K01985]
  HydHO_R0042: 5S ribosomal RNA [K01985]

This pathway is Ribosome - Hydrogenobaculum sp. HO.
KEGG pathway hho03010
Class: Genetic Information Processing > Translation
